One subsystem of EMBL GEMs Advenella mimigardefordensis DPN7, a genome-scale metabolic model of Advenella mimigardefordensis DPN7: 6 reactions and 4 genes.
The model file names no subsystems; reactions are grouped by the subsystem or pathway that their identifiers have in BiGG, VMH, KEGG or MetaCyc, so a group may be only a fragment of its pathway.

reaction | equation | compartment | EC | gene rule | PMID
Acyl Carrier Protein Synthase | Coenzyme A + H2O → 2 H+ + Pantetheine 4'-phosphate + Adenosine 3',5'-bisphosphate | cytosol | 3.6.1.- | WP_025372356.1 | -
Hydroxymethylpyrimidine kinase (CTP) | 4-Amino-5-hydroxymethyl-2-methylpyrimidine + CTP → 4-Amino-2-methyl-5-phosphomethylpyrimidine + CDP + H+ | cytosol | - | WP_025373684.1 | -
Hydroxymethylpyrimidine kinase (UTP) | 4-Amino-5-hydroxymethyl-2-methylpyrimidine + UTP → 4-Amino-2-methyl-5-phosphomethylpyrimidine + H+ + UDP | cytosol | - | WP_025373684.1 | -
Hydroxymethylpyrimidine kinase (GTP) | 4-Amino-5-hydroxymethyl-2-methylpyrimidine + GTP → 4-Amino-2-methyl-5-phosphomethylpyrimidine + GDP + H+ | cytosol | - | WP_025373684.1 | -
2C-methyl-D-erythritol 2,4 cyclodiphosphate dehydratase | 2-C-methyl-D-erythritol 2,4-cyclodiphosphate + H+ + Ferredoxin (reduced form 4:2) → 1-hydroxy-2-methyl-2-(E)-butenyl 4-diphosphate + H2O + Ferredoxin (oxidized form 4:2) | cytosol | - | WP_025372505.1 | -
Phosphopantothenate-cysteine ligase | D-4'-Phosphopantothenate + CTP + L-Cysteine → N-((R)-4-Phosphopantothenoyl)-L-cysteine + CDP + H+ + Phosphate | cytosol | 6.3.2.5 | WP_025372313.1 | -

Subsystem: Vitamins and Cofactor Biosynthesis